Pyruvate metabolism in Saccharomyces cerevisiae S288C
Subsystem of Results_151012_ethanol_0.25_iMM904_NADcorrected_1127_FTHFLm_YPEtoh (tlawrence3/Tasmanian-Devil), a genome-scale metabolic model of Saccharomyces cerevisiae S288C. It holds 16 reactions and 23 genes.
The model file names no subsystems; reactions are grouped by the subsystem or pathway that their identifiers have in BiGG, VMH, KEGG or MetaCyc, so a group may be only a fragment of its pathway.

reaction | equation | compartment | EC | gene rule | PMID
Acetyl-CoA synthetase | Acetate + ATP + Coenzyme_A → Acetyl_CoA + AMP + Diphosphate | cytosol | 6.2.1.1 | ACS2 [YLR153C] | -
L alanine transaminase  mitochondrial | 2_Oxoglutarate + L_Alanine ⇌ L_Glutamate + Pyruvate | mitochondrion | 2.6.1.2 | ALT1 [YLR089C] | -
Alcohol dehydrogenase  reverse rxn  acetaldehyde   ethanol   mitochondrial | Acetaldehyde + H + Nicotinamide adenine dinucleotide reduced → Ethanol + NAD+ | mitochondrion | 1.1.1.1, 1.1.1.71 | ADH3 [YMR083W] | -
Aldehyde dehydrogenase  acetylaldehyde  NADP   mitochondrial | Acetaldehyde + H2O + NADP+ → Acetate + 2 H + Nicotinamide adenine dinucleotide phosphate reduced | mitochondrion | 1.2.1.-, 1.2.1.4, 1.2.1.5 | ALD5 [YER073W] or ALD4 [YOR374W] | -
Acetyl CoA synthetase | Acetate + ATP + Coenzyme_A → Acetyl_CoA + AMP + Diphosphate | mitochondrion | 6.2.1.1 | ACS1 [YAL054C] | -
Acetyl CoA hydrolase  mitochondrial  irreversible | Acetyl_CoA + H2O → Acetate + Coenzyme_A + H | mitochondrion | 3.1.2.1 | ACH1 [YBL015W] | -
Homocitrate synthase | Acetyl_CoA + 2_Oxoglutarate + H2O → Coenzyme_A + H + 2 Hydroxybutane 1 2 4 tricarboxylate | mitochondrion | - | - | -
D lactate dehydrogenase  mitochondrial | 2 Ferricytochrome_c + D_Lactate → 2 Ferrocytochrome_c + Pyruvate | mitochondrion | - | (CYC1 [YJR048W] and DLD2 [YDL178W]) or (CYC7 [YEL039C] and DLD2 [YDL178W]) | -
Glycine cleavage complex  lipoamide   mitochondrial | Dihydrolipoamide + NAD+ ⇌ H + Lipoamide + Nicotinamide adenine dinucleotide reduced | mitochondrion | 1.8.1, 1.8.1.4 | GCV1 [YDR019C] and GCV2 [YMR189W] and GCV3 [YAL044C] and LPD1 [YFL018C] | -
L Lactate dehydrogenase  cytosolicmitochondrial | 2 Ferricytochrome_c [mitochondrion] + L_Lactate [cytosol] → 2 Ferrocytochrome_c [mitochondrion] + Pyruvate [cytosol] | several | - | (CYB2 [YML054C] and CYC7 [YEL039C]) or (CYB2 [YML054C] and CYC1 [YJR048W]) | -
Pyruvate decarboxylase | H + Pyruvate → Acetaldehyde + CO2 | cytosol | 4.1.1.1 | PDC6 [YGR087C] or PDC5 [YLR134W] or PDC1 [YLR044C] | -
Alcohol dehydrogenase  reverse rxn  acetaldehyde   ethanol | Acetaldehyde + H + Nicotinamide adenine dinucleotide reduced → Ethanol + NAD+ | cytosol | 1.1.1.1, 1.1.1.71 | ADH1 [YOL086C] or ADH4 [YGL256W] or ADH5 [YBR145W] | -
Alcohol dehydrogenase (ethanol) | Ethanol + NAD+ ⇌ Acetaldehyde + H + Nicotinamide adenine dinucleotide reduced | cytosol | 1.1.1.1, 1.1.1.71 | SFA1 [YDL168W] | -
Pyruvate decarboxylase  acetoin forming | Acetaldehyde + H + Pyruvate → R Acetoin + CO2 | cytosol | - | PDC1 [YLR044C] or PDC6 [YGR087C] or PDC5 [YLR134W] | -
Malic enzyme  NAD   mitochondrial | L_Malate + NAD+ → CO2 + Nicotinamide adenine dinucleotide reduced + Pyruvate | mitochondrion | 1.1.1.38, 1.1.1.39 | MAE1 [YKL029C] | -
Malic enzyme  NADP   mitochondrial | L_Malate + NADP+ → CO2 + Nicotinamide adenine dinucleotide phosphate reduced + Pyruvate | mitochondrion | 1.1.1.40 | MAE1 [YKL029C] | -